One subsystem of Lactobacillus parabuchneri strain FAM23169 (Tjmoutinho/Lactobacillus), a genome-scale metabolic model of Lentilactobacillus parabuchneri: 9 reactions and 6 genes.
The model file names no subsystems; reactions are grouped by the subsystem or pathway that their identifiers have in BiGG, VMH, KEGG or MetaCyc, so a group may be only a fragment of its pathway.

- ABEE + 2-Amino-4-hydroxy-6-hydroxymethyl-7-8-dihydropteridinediphosphate -> PPi + H+ + Dihydropteroate in the cytosol. 2-amino-4-hydroxy-6-hydroxymethyl-7,8-dihydropteridine-diphosphate:4-aminobenzoate 2-amino-4-hydroxydihydropteridine-6-methenyltransferase (EC 2.5.1.15), encoded by 152331_._28_._peg_._2309 or 152331_._28_._peg_._670.
- ABEE + 6-hydroxymethyl dihydropterin <-> H2O + Dihydropteroate in the cytosol. 2-amino-4-hydroxy-6-hydroxymethyl-7,8-dihydropteridine:4-aminobenzoate 2-amino-4-hydroxydihydropteridine-6-methenyltransferase (EC 2.5.1.15), encoded by 152331_._28_._peg_._2309 or 152331_._28_._peg_._670.
- ATP + L-Glutamate + Dihydropteroate -> ADP + Phosphate + H+ + Dihydrofolate in the cytosol. 7,8-dihydropteroate:L-glutamate ligase (ADP-forming) (EC 6.3.2.12, 6.3.2.17), encoded by (152331_._28_._peg_._2310 or 152331_._28_._peg_._2505) and (152331_._28_._peg_._2310 or 152331_._28_._peg_._2505).
- L-Glutamine + Chorismate <-> L-Glutamate + ADC in the cytosol. chorismate:L-glutamine aminotransferase (EC 2.6.1.85), encoded by 152331_._28_._peg_._978.
- ATP + L-Glutamate + Tetrahydrofolate -> ADP + Phosphate + H+ + THF-L-glutamate in the cytosol. Tetrahydrofolate:L-glutamate gamma-ligase (ADP-forming) (EC 6.3.2.17), encoded by (152331_._28_._peg_._2310 or 152331_._28_._peg_._2505) and (152331_._28_._peg_._2310 or 152331_._28_._peg_._2505).
- H2O + GTP -> Formamidopyrimidine nucleoside triphosphate in the cytosol. GTP 8,9-hydrolase (EC 3.5.4.16), encoded by 152331_._28_._peg_._2311.
- H2O + Formamidopyrimidine nucleoside triphosphate <-> Formate + H+ + 2,5-Diaminopyrimidine nucleoside triphosphate in the cytosol. formamidopyrimidine nucleoside triphosphate amidohydrolase (EC 3.5.4.16), encoded by 152331_._28_._peg_._2311.
- 2,5-Diaminopyrimidine nucleoside triphosphate <-> 2,5-Diamino-6-(5'-triphosphoryl-3',4'-trihydroxy-2'-oxopentyl)- amino-4-oxopyrimidine in the cytosol. 2,5-Diaminopyrimidine nucleoside triphosphate mutase (EC 3.5.4.16), encoded by 152331_._28_._peg_._2311.
- 2,5-Diamino-6-(5'-triphosphoryl-3',4'-trihydroxy-2'-oxopentyl)- amino-4-oxopyrimidine -> H2O + 7,8-Dihydroneopterin 3'-triphosphate in the cytosol. 2-Amino-4-hydroxy-6-(erythro-1,2,3-trihydroxypropyl) dihydropteridine triphosphate hydrolase (EC 3.5.4.16), encoded by 152331_._28_._peg_._2311.

Genes: 152331_._28_._peg_._2309, 152331_._28_._peg_._670, 152331_._28_._peg_._2311, 152331_._28_._peg_._978, 152331_._28_._peg_._2310, 152331_._28_._peg_._2505

Subsystem: Folate biosynthesis